Pathway: Biosynthesis of cofactors - Leptospirillum ferrooxidans
KEGG pathway lfc01240
Organism: Leptospirillum ferrooxidans (Prokaryotes > Bacteria > Nitrospirota > Leptospirillum)
Derived from the reference map by orthology, which does not show that the pathway is active here.
Class: Pathway map

Heme biosynthesis, plants and bacteria, glutamate => heme (module M00121, complete in this genome):
1) L-Glutamate => L-Glutamyl-tRNA(Glu). tRNA(Glu) + L-Glutamate + ATP <=> L-Glutamyl-tRNA(Glu) + Diphosphate + AMP (R05578, EC 6.1.1.17). Catalysed by glutamyl-tRNA synthetase: LFE_2322.
2) L-Glutamyl-tRNA(Glu) => (S)-4-Amino-5-oxopentanoate. L-Glutamyl-tRNA(Glu) + NADPH + H+ <=> (S)-4-Amino-5-oxopentanoate + tRNA(Glu) + NADP+ (R04109, EC 1.2.1.70). Catalysed by glutamyl-tRNA reductase: LFE_0650.
3) (S)-4-Amino-5-oxopentanoate => 5-Aminolevulinate. 5-Aminolevulinate <=> (S)-4-Amino-5-oxopentanoate (R02272, EC 5.4.3.8). Catalysed by glutamate-1-semialdehyde 2,1-aminomutase: LFE_2342.
4) 5-Aminolevulinate => Porphobilinogen. 2 5-Aminolevulinate <=> Porphobilinogen + 2 H2O (R00036, EC 4.2.1.24). Catalysed by porphobilinogen synthase: LFE_0646.
5) Porphobilinogen => Hydroxymethylbilane. 4 Porphobilinogen + H2O <=> Hydroxymethylbilane + 4 Ammonia (R00084, EC 2.5.1.61). Catalysed by hydroxymethylbilane synthase: LFE_0649.
6) Hydroxymethylbilane => Uroporphyrinogen III. Hydroxymethylbilane <=> Uroporphyrinogen III + H2O (R03165, EC 4.2.1.75). Catalysed by uroporphyrinogen III methyltransferase / synthase: LFE_0647.
7) Uroporphyrinogen III => Coproporphyrinogen III. Uroporphyrinogen III <=> Coproporphyrinogen III + 4 CO2 (R03197, EC 4.1.1.37). Catalysed by uroporphyrinogen decarboxylase: LFE_1749.
8) Coproporphyrinogen III => Protoporphyrinogen IX. Coproporphyrinogen III + 2 S-Adenosyl-L-methionine <=> Protoporphyrinogen IX + 2 CO2 + 2 L-Methionine + 2 5'-Deoxyadenosine (R06895, EC 1.3.98.3). Catalysed by oxygen-independent coproporphyrinogen III oxidase: LFE_1748.
9) Protoporphyrinogen IX => Protoporphyrin. Protoporphyrinogen IX + 3 Oxygen <=> Protoporphyrin + 3 Hydrogen peroxide (R03222, EC 1.3.3.4). Catalysed by protoporphyrinogen/coproporphyrinogen III oxidase: LFE_0830.
10) Protoporphyrin => Heme. Protoporphyrin + Fe2+ <=> Heme + 2 H+ (R00310, EC 4.98.1.1). Catalysed by protoporphyrin/coproporphyrin ferrochelatase: LFE_1375.

Cobalamin biosynthesis, cobyrinate a,c-diamide => cobalamin (module M00122, complete in this genome):
1) Cob(II)yrinate a,c diamide => Adenosyl cobyrinate a,c diamide. 2 ATP + 2 Cob(II)yrinate a,c diamide + [Reduced NADPH---hemoprotein reductase] <=> 2 Triphosphate + 2 Adenosyl cobyrinate a,c diamide + [Oxidized NADPH---hemoprotein reductase] (R12184, EC 2.5.1.17). Catalysed by cob(I)alamin adenosyltransferase: LFE_2449.
2) Adenosyl cobyrinate a,c diamide => Adenosyl cobyrinate hexaamide. Adenosyl cobyrinate a,c diamide + 4 L-Glutamine + 4 ATP + 4 H2O <=> Adenosyl cobyrinate hexaamide + 4 L-Glutamate + 4 Orthophosphate + 4 ADP (R05225, EC 6.3.5.10). Catalysed by adenosylcobyric acid synthase: cobQ (LFE_0985).
3) Adenosyl cobyrinate hexaamide => Adenosyl cobinamide. ATP + Adenosyl cobyrinate hexaamide + (R)-1-Aminopropan-2-ol <=> ADP + Orthophosphate + Adenosyl cobinamide (R07302, EC 6.3.1.10). Catalysed by adenosylcobinamide-phosphate synthase: cbiB (LFE_0986).
4) Adenosyl cobinamide => Adenosyl cobinamide phosphate. Adenosyl cobinamide + ATP <=> Adenosyl cobinamide phosphate + ADP (R05221, EC 2.7.1.156). Catalysed by adenosylcobinamide kinase / adenosylcobinamide-phosphate guanylyltransferase: LFE_1465. Alternatively: Adenosyl cobinamide + GTP <=> Adenosyl cobinamide phosphate + GDP (R06558, EC 2.7.1.156). Catalysed by adenosylcobinamide kinase / adenosylcobinamide-phosphate guanylyltransferase: LFE_1465.
* Alternative to steps 3-4: Adenosyl cobyrinate hexaamide => Adenosyl cobinamide phosphate. Adenosyl cobyrinate hexaamide + D-1-Aminopropan-2-ol O-phosphate + ATP <=> Adenosyl cobinamide phosphate + ADP + Orthophosphate (R06529, EC 6.3.1.10). Catalysed by adenosylcobinamide-phosphate synthase: cbiB.
5) Adenosyl cobinamide phosphate => Adenosine-GDP-cobinamide. Adenosyl cobinamide phosphate + GTP <=> Adenosine-GDP-cobinamide + Diphosphate (R05222, EC 2.7.7.62). Catalysed by adenosylcobinamide kinase / adenosylcobinamide-phosphate guanylyltransferase: LFE_1465.
6) New starting compound: Dimethylbenzimidazole => N1-(5-Phospho-alpha-D-ribosyl)-5,6-dimethylbenzimidazole. Nicotinate D-ribonucleotide + Dimethylbenzimidazole <=> Nicotinate + N1-(5-Phospho-alpha-D-ribosyl)-5,6-dimethylbenzimidazole + H+ (R04148, EC 2.4.2.21). Catalysed by nicotinate-nucleotide--dimethylbenzimidazole phosphoribosyltransferase: LFE_1464.
7) N1-(5-Phospho-alpha-D-ribosyl)-5,6-dimethylbenzimidazole => alpha-Ribazole. N1-(5-Phospho-alpha-D-ribosyl)-5,6-dimethylbenzimidazole + H2O <=> alpha-Ribazole + Orthophosphate (R04594, EC 3.1.3.73). Catalysed by alpha-ribazole phosphatase: LFE_1458.
8) Adenosine-GDP-cobinamide + alpha-Ribazole => Cobamide coenzyme. Cobamide coenzyme + GMP <=> Adenosine-GDP-cobinamide + alpha-Ribazole (R05223, EC 2.7.8.26). Catalysed by adenosylcobinamide-GDP ribazoletransferase: cobS (LFE_1463).

Pyrimidine ribonucleotide biosynthesis, UMP => UDP/UTP,CDP/CTP (module M00052, complete in this genome):
1) UMP <=> UDP. ATP + UMP <=> ADP + UDP (R00158, EC 2.7.4.22). Catalysed by uridylate kinase: LFE_2150.
2) UDP <=> UTP. ATP + UDP <=> ADP + UTP (R00156, EC 2.7.4.6). Catalysed by nucleoside-diphosphate kinase: LFE_1045.
3) UTP => CTP. ATP + UTP + Ammonia <=> ADP + Orthophosphate + CTP (R00571, EC 6.3.4.2). Catalysed by CTP synthase: LFE_0750. Alternatively: ATP + UTP + L-Glutamine + H2O <=> ADP + Orthophosphate + CTP + L-Glutamate (R00573, EC 6.3.4.2). Catalysed by CTP synthase: LFE_0750.
4) CTP <=> CDP. ATP + CDP <=> ADP + CTP (R00570, EC 2.7.4.6). Catalysed by nucleoside-diphosphate kinase: LFE_1045.

NAD biosynthesis, aspartate => quinolinate => NAD (module M00115, complete in this genome):
1) L-Aspartate => Iminoaspartate. L-Aspartate + Oxygen <=> Iminoaspartate + Hydrogen peroxide (R00481, EC 1.4.3.16). Catalysed by L-aspartate oxidase: LFE_2320.
2) Iminoaspartate => Quinolinate. Quinolinate + 2 H2O + Orthophosphate <=> Iminoaspartate + Glycerone phosphate (R04292, EC 2.5.1.72). Catalysed by quinolinate synthase: LFE_2473.
3) Quinolinate => Nicotinate D-ribonucleotide. Nicotinate D-ribonucleotide + Diphosphate + CO2 <=> Quinolinate + 5-Phospho-alpha-D-ribose 1-diphosphate (R03348, EC 2.4.2.19). Catalysed by nicotinate-nucleotide pyrophosphorylase (carboxylating): LFE_1503.
4) Nicotinate D-ribonucleotide => Deamino-NAD+. ATP + Nicotinate D-ribonucleotide <=> Diphosphate + Deamino-NAD+ (R03005, EC 2.7.7.18). Catalysed by nicotinate-nucleotide adenylyltransferase: LFE_0181.
5) Deamino-NAD+ => NAD+. ATP + Deamino-NAD+ + L-Glutamine + H2O <=> AMP + Diphosphate + NAD+ + L-Glutamate (R00257, EC 6.3.5.1). Catalysed by NAD+ synthase (glutamine-hydrolysing): LFE_1136.

Pantothenate biosynthesis, valine/L-aspartate => pantothenate (module M00119, complete in this genome):
1) L-Valine <=> 3-Methyl-2-oxobutanoic acid. L-Valine + 2-Oxoglutarate <=> 3-Methyl-2-oxobutanoic acid + L-Glutamate (R01214, EC 2.6.1.42). Catalysed by branched-chain amino acid aminotransferase: LFE_0188.
2) 3-Methyl-2-oxobutanoic acid => 2-Dehydropantoate. 5,10-Methylenetetrahydrofolate + 3-Methyl-2-oxobutanoic acid + H2O <=> Tetrahydrofolate + 2-Dehydropantoate (R01226, EC 2.1.2.11). Catalysed by 3-methyl-2-oxobutanoate hydroxymethyltransferase: LFE_1015.
3) 2-Dehydropantoate => (R)-Pantoate. (R)-Pantoate + NADP+ <=> 2-Dehydropantoate + NADPH + H+ (R02472, EC 1.1.1.169). Catalysed by 2-dehydropantoate 2-reductase: LFE_1151.
4) New starting compound: L-Aspartate => beta-Alanine. L-Aspartate <=> beta-Alanine + CO2 (R00489, EC 4.1.1.11). Catalysed by aspartate 1-decarboxylase: LFE_1884.
5) (R)-Pantoate + beta-Alanine => Pantothenate. ATP + (R)-Pantoate + beta-Alanine <=> AMP + Diphosphate + Pantothenate (R02473, EC 6.3.2.1). Catalysed by pantoate--beta-alanine ligase: LFE_0323.

Coenzyme A biosynthesis, pantothenate => CoA (module M00120, complete in this genome):
1) Pantothenate => D-4'-Phosphopantothenate. ATP + Pantothenate <=> ADP + D-4'-Phosphopantothenate (R03018, EC 2.7.1.33). Catalysed by type III pantothenate kinase: LFE_1501.
2) D-4'-Phosphopantothenate => (R)-4'-Phosphopantothenoyl-L-cysteine. CTP + D-4'-Phosphopantothenate + L-Cysteine <=> CMP + Diphosphate + (R)-4'-Phosphopantothenoyl-L-cysteine (R04231, EC 6.3.2.5). Catalysed by phosphopantothenoylcysteine decarboxylase / phosphopantothenate---cysteine ligase: LFE_0960.
3) (R)-4'-Phosphopantothenoyl-L-cysteine => Pantetheine 4'-phosphate. (R)-4'-Phosphopantothenoyl-L-cysteine <=> Pantetheine 4'-phosphate + CO2 (R03269, EC 4.1.1.36). Catalysed by phosphopantothenoylcysteine decarboxylase / phosphopantothenate---cysteine ligase: LFE_0960.
4) Pantetheine 4'-phosphate => Dephospho-CoA. ATP + Pantetheine 4'-phosphate <=> Diphosphate + Dephospho-CoA (R03035, EC 2.7.7.3). Catalysed by pantetheine-phosphate adenylyltransferase: LFE_1403.
5) Dephospho-CoA => CoA. ATP + Dephospho-CoA <=> ADP + CoA (R00130, EC 2.7.1.24). Catalysed by dephospho-CoA kinase: coaE (LFE_0192).

Biotin biosynthesis, pimeloyl-ACP/CoA => biotin (module M00123, complete in this genome):
1) Pimeloyl-[acyl-carrier protein] => 8-Amino-7-oxononanoate. Pimeloyl-[acyl-carrier protein] + L-Alanine <=> 8-Amino-7-oxononanoate + Acyl-carrier protein + CO2 (R10124, EC 2.3.1.47). Catalysed by 8-amino-7-oxononanoate synthase: LFE_0970.
2) New starting compound: Pimeloyl-CoA => 8-Amino-7-oxononanoate. Pimeloyl-CoA + L-Alanine <=> 8-Amino-7-oxononanoate + CoA + CO2 (R03210, EC 2.3.1.47). Catalysed by 8-amino-7-oxononanoate synthase: LFE_0970.
3) 8-Amino-7-oxononanoate => 7,8-Diaminononanoate. S-Adenosyl-L-methionine + 8-Amino-7-oxononanoate <=> S-Adenosyl-4-methylthio-2-oxobutanoate + 7,8-Diaminononanoate (R03231, EC 2.6.1.62). Catalysed by adenosylmethionine---8-amino-7-oxononanoate aminotransferase: LFE_1419.
4) 7,8-Diaminononanoate => Dethiobiotin. ATP + 7,8-Diaminononanoate + CO2 <=> ADP + Orthophosphate + Dethiobiotin (R03182, EC 6.3.3.3). Catalysed by dethiobiotin synthetase: LFE_1830.
5) Dethiobiotin => Biotin. Dethiobiotin + Sulfur donor + 2 S-Adenosyl-L-methionine + 2 e- + 2 H+ <=> Biotin + 2 L-Methionine + 2 5'-Deoxyadenosine (R01078, EC 2.8.1.6). Catalysed by biotin synthase: LFE_0972.

Adenine ribonucleotide biosynthesis, IMP => ADP,ATP (module M00049, complete in this genome):
1) IMP => N6-(1,2-Dicarboxyethyl)-AMP. GTP + IMP + L-Aspartate <=> GDP + Orthophosphate + N6-(1,2-Dicarboxyethyl)-AMP (R01135, EC 6.3.4.4). Catalysed by adenylosuccinate synthase: LFE_2059.
2) N6-(1,2-Dicarboxyethyl)-AMP => AMP. N6-(1,2-Dicarboxyethyl)-AMP <=> Fumarate + AMP (R01083, EC 4.3.2.2). Catalysed by adenylosuccinate lyase: LFE_1142.
3) AMP => ADP. ATP + AMP <=> 2 ADP (R00127, EC 2.7.4.3). Catalysed by adenylate kinase: LFE_0903.
4) ADP => ATP. ATP + NDP <=> ADP + Nucleoside triphosphate (R00331, EC 2.7.4.6). Catalysed by nucleoside-diphosphate kinase: LFE_1045.

C1-unit interconversion, prokaryotes (module M00140, complete in this genome):
1) Tetrahydrofolate => 5,10-Methylenetetrahydrofolate. 5,10-Methylenetetrahydrofolate + Glycine + H2O <=> Tetrahydrofolate + L-Serine (R00945, EC 2.1.2.1). Catalysed by glycine hydroxymethyltransferase: LFE_2135.
2) 5,10-Methylenetetrahydrofolate <=> 5,10-Methenyltetrahydrofolate. 5,10-Methylenetetrahydrofolate + NADP+ <=> 5,10-Methenyltetrahydrofolate + NADPH (R01220, EC 1.5.1.5). Catalysed by methylenetetrahydrofolate dehydrogenase (NADP+) / methenyltetrahydrofolate cyclohydrolase: LFE_1017.
3) 5,10-Methenyltetrahydrofolate <=> 10-Formyltetrahydrofolate. 5,10-Methenyltetrahydrofolate + H2O <=> 10-Formyltetrahydrofolate + H+ (R01655, EC 3.5.4.9). Catalysed by methylenetetrahydrofolate dehydrogenase (NADP+) / methenyltetrahydrofolate cyclohydrolase: LFE_1017.
4) 10-Formyltetrahydrofolate => Tetrahydrofolate. Tetrahydrofolate + Formate + ATP <=> ADP + Orthophosphate + 10-Formyltetrahydrofolate (R00943, EC 6.3.4.3). Catalysed by formate--tetrahydrofolate ligase: LFE_1949.

Cobalamin biosynthesis, anaerobic, uroporphyrinogen III => sirohydrochlorin => cobyrinate a,c-diamide (module M00924, partly present):
1) Uroporphyrinogen III => Precorrin 2. 2 S-Adenosyl-L-methionine + Uroporphyrinogen III <=> 2 S-Adenosyl-L-homocysteine + Precorrin 2 (R03194, EC 2.1.1.107). Catalysed by uroporphyrinogen III methyltransferase / synthase: LFE_0647.
2) Precorrin 2 => Sirohydrochlorin. Precorrin 2 + NAD+ <=> Sirohydrochlorin + NADH + H+ (R03947, EC 1.3.1.76). Catalysed by precorrin-2 dehydrogenase: LFE_0038.
3) Sirohydrochlorin => Cobalt-sirohydrochlorin. Sirohydrochlorin + Cobalt ion <=> Cobalt-sirohydrochlorin + 2 H+ (R05807, EC 4.99.1.3). Catalysed by sirohydrochlorin cobaltochelatase: cbiX (LFE_1750).
4) Cobalt-sirohydrochlorin => Cobalt-factor III. Cobalt-sirohydrochlorin + S-Adenosyl-L-methionine <=> Cobalt-factor III + S-Adenosyl-L-homocysteine (R05808, EC 2.1.1.151). Catalysed by precorrin-2/cobalt-factor-2 C20-methyltransferase: LFE_0982.
5) Cobalt-factor III => Cobalt-precorrin 4. S-Adenosyl-L-methionine + Cobalt-factor III + Reduced acceptor <=> S-Adenosyl-L-homocysteine + Cobalt-precorrin 4 + Acceptor (R11580, EC 2.1.1.272). Catalysed by precorrin-3B C17-methyltransferase / cobalt-factor III methyltransferase: LFE_2448.
6) Cobalt-precorrin 4 => Cobalt-precorrin 5A. Cobalt-precorrin 4 + S-Adenosyl-L-methionine <=> Cobalt-precorrin 5A + S-Adenosyl-L-homocysteine (R05810, EC 2.1.1.271). Catalysed by precorrin-4/cobalt-precorrin-4 C11-methyltransferase: LFE_0984.
7) Cobalt-precorrin 5A => Cobalt-precorrin 5B. Cobalt-precorrin 5A + H2O <=> Cobalt-precorrin 5B + Acetaldehyde (R07772, EC 3.7.1.12). Catalysed by cobalt-precorrin 5A hydrolase: cbiG (LFE_2446).
8) Cobalt-precorrin 5B => Cobalt-precorrin 6. Cobalt-precorrin 5B + S-Adenosyl-L-methionine <=> Cobalt-precorrin 6 + S-Adenosyl-L-homocysteine (R07773, EC 2.1.1.195). Catalysed by cobalt-precorrin-5B (C1)-methyltransferase: cbiD (LFE_2443).
9) Cobalt-precorrin 6 => Cobalt-dihydro-precorrin 6. Reaction R05812. No gene is listed for this step.
10) Cobalt-dihydro-precorrin 6 => Cobalt-precorrin 7. Cobalt-dihydro-precorrin 6 + S-Adenosyl-L-methionine <=> Cobalt-precorrin 7 + S-Adenosyl-L-homocysteine + CO2 (R07774, EC 2.1.1.196). Catalysed by precorrin-6B C5,15-methyltransferase / cobalt-precorrin-6B C5,C15-methyltransferase: cbiE (LFE_2444).
11) Cobalt-precorrin 7 => Cobalt-precorrin 8. Cobalt-precorrin 7 + S-Adenosyl-L-methionine <=> Cobalt-precorrin 8 + S-Adenosyl-L-homocysteine (R07775, EC 2.1.1.289). Catalysed by precorrin-6B C5,15-methyltransferase / cobalt-precorrin-6B C5,C15-methyltransferase: cbiE.
12) Cobalt-precorrin 8 <=> Cobyrinate (R05814, EC 5.4.99.60). Catalysed by precorrin-8X/cobalt-precorrin-8 methylmutase: cbiC (LFE_1456).
13) Cobyrinate => Cob(II)yrinate a,c diamide. Cobyrinate + 2 L-Glutamine + 2 ATP + 2 H2O <=> Cob(II)yrinate a,c diamide + 2 L-Glutamate + 2 ADP + 2 Orthophosphate (R05815, EC 6.3.5.11). Catalysed by cobyrinic acid a,c-diamide synthase: cbiA (LFE_1457).

Riboflavin biosynthesis, plants and bacteria, GTP => riboflavin/FMN/FAD (module M00125, partly present):
1) GTP => 2,5-Diamino-6-(5-phospho-D-ribosylamino)pyrimidin-4(3H)-one. GTP + 4 H2O <=> Formate + 2,5-Diamino-6-(5-phospho-D-ribosylamino)pyrimidin-4(3H)-one + 2 Orthophosphate (R00425, EC 3.5.4.25). Catalysed by 3,4-dihydroxy 2-butanone 4-phosphate synthase / GTP cyclohydrolase II: LFE_1137.
2) 2,5-Diamino-6-(5-phospho-D-ribosylamino)pyrimidin-4(3H)-one => 5-Amino-6-(5'-phosphoribosylamino)uracil. 2,5-Diamino-6-(5-phospho-D-ribosylamino)pyrimidin-4(3H)-one + H2O <=> 5-Amino-6-(5'-phosphoribosylamino)uracil + Ammonia (R03459, EC 3.5.4.26). Catalysed by diaminohydroxyphosphoribosylaminopyrimidine deaminase / 5-amino-6-(5-phosphoribosylamino)uracil reductase: ribD (LFE_0978).
3) 5-Amino-6-(5'-phosphoribosylamino)uracil => 5-Amino-6-(5'-phospho-D-ribitylamino)uracil. 5-Amino-6-(5'-phospho-D-ribitylamino)uracil + NADP+ <=> 5-Amino-6-(5'-phosphoribosylamino)uracil + NADPH + H+ (R03458, EC 1.1.1.193). Catalysed by diaminohydroxyphosphoribosylaminopyrimidine deaminase / 5-amino-6-(5-phosphoribosylamino)uracil reductase: ribD.
4) 5-Amino-6-(5'-phospho-D-ribitylamino)uracil => 5-Amino-6-(1-D-ribitylamino)uracil. Reaction R07280. No gene is listed for this step.
5) New starting compound: D-Ribulose 5-phosphate => L-3,4-Dihydroxybutan-2-one 4-phosphate. D-Ribulose 5-phosphate <=> L-3,4-Dihydroxybutan-2-one 4-phosphate + Formate (R07281, EC 4.1.99.12). Catalysed by 3,4-dihydroxy 2-butanone 4-phosphate synthase / GTP cyclohydrolase II: LFE_1137.
6) 5-Amino-6-(1-D-ribitylamino)uracil + L-3,4-Dihydroxybutan-2-one 4-phosphate => 6,7-Dimethyl-8-(D-ribityl)lumazine. 5-Amino-6-(1-D-ribitylamino)uracil + L-3,4-Dihydroxybutan-2-one 4-phosphate <=> 6,7-Dimethyl-8-(D-ribityl)lumazine + 2 H2O + Orthophosphate (R04457, EC 2.5.1.78). Catalysed by 6,7-dimethyl-8-ribityllumazine synthase: LFE_1138.
7) 6,7-Dimethyl-8-(D-ribityl)lumazine => Riboflavin. 2 6,7-Dimethyl-8-(D-ribityl)lumazine <=> Riboflavin + 5-Amino-6-(1-D-ribitylamino)uracil (R00066, EC 2.5.1.9). Catalysed by riboflavin synthase: LFE_0979.
8) Riboflavin => FMN. ATP + Riboflavin <=> ADP + FMN (R00549, EC 2.7.1.26). Catalysed by riboflavin kinase / FMN adenylyltransferase: ribC (LFE_0645).
9) FMN => FAD. ATP + FMN <=> Diphosphate + FAD (R00161, EC 2.7.7.2). Catalysed by riboflavin kinase / FMN adenylyltransferase: ribC.

Pimeloyl-ACP biosynthesis, BioC-BioH pathway, malonyl-ACP => pimeloyl-ACP (module M00572, partly present):
1) Malonyl-[acyl-carrier protein] => Malonyl-[acp] methyl ester. Reaction R09543. No gene is listed for this step.
2) Malonyl-[acp] methyl ester => 3-Ketoglutaryl-[acp] methyl ester. Malonyl-[acp] methyl ester + Malonyl-[acyl-carrier protein] <=> 3-Ketoglutaryl-[acp] methyl ester + CO2 + Acyl-carrier protein (R10115, EC 2.3.1.179). Catalysed by 3-oxoacyl-[acyl-carrier-protein] synthase II: LFE_1934.
3) 3-Ketoglutaryl-[acp] methyl ester => 3-Hydroxyglutaryl-[acp] methyl ester. 3-Ketoglutaryl-[acp] methyl ester + NADPH + H+ <=> 3-Hydroxyglutaryl-[acp] methyl ester + NADP+ (R10116, EC 1.1.1.100). Catalysed by 3-oxoacyl-[acyl-carrier protein] reductase: LFE_1936.
4) 3-Hydroxyglutaryl-[acp] methyl ester => Enoylglutaryl-[acp] methyl ester. 3-Hydroxyglutaryl-[acp] methyl ester <=> Enoylglutaryl-[acp] methyl ester + H2O (R10117, EC 4.2.1.59). Catalysed by 3-hydroxyacyl-[acyl-carrier-protein] dehydratase: fabZ (LFE_1451).
5) Enoylglutaryl-[acp] methyl ester => Glutaryl-[acp] methyl ester. Enoylglutaryl-[acp] methyl ester + NADPH + H+ <=> Glutaryl-[acp] methyl ester + NADP+ (R10118, EC 1.3.1.10). Catalysed by enoyl-[acyl-carrier protein] reductase I: LFE_1558.
6) Glutaryl-[acp] methyl ester => 3-Ketopimeloyl-[acp] methyl ester. Glutaryl-[acp] methyl ester + Malonyl-[acyl-carrier protein] <=> 3-Ketopimeloyl-[acp] methyl ester + CO2 + Acyl-carrier protein (R10119, EC 2.3.1.179). Catalysed by 3-oxoacyl-[acyl-carrier-protein] synthase II: LFE_1934.
7) 3-Ketopimeloyl-[acp] methyl ester => 3-Hydroxypimeloyl-[acp] methyl ester. 3-Ketopimeloyl-[acp] methyl ester + NADPH + H+ <=> 3-Hydroxypimeloyl-[acp] methyl ester + NADP+ (R10120, EC 1.1.1.100). Catalysed by 3-oxoacyl-[acyl-carrier protein] reductase: LFE_1936.
8) 3-Hydroxypimeloyl-[acp] methyl ester => Enoylpimeloyl-[acp] methyl ester. 3-Hydroxypimeloyl-[acp] methyl ester <=> Enoylpimeloyl-[acp] methyl ester + H2O (R10121, EC 4.2.1.59). Catalysed by 3-hydroxyacyl-[acyl-carrier-protein] dehydratase: fabZ.
9) Enoylpimeloyl-[acp] methyl ester => Pimeloyl-[acyl-carrier protein] methyl ester. Enoylpimeloyl-[acp] methyl ester + NADPH + H+ <=> Pimeloyl-[acyl-carrier protein] methyl ester + NADP+ (R10122, EC 1.3.1.10). Catalysed by enoyl-[acyl-carrier protein] reductase I: LFE_1558.
10) Pimeloyl-[acyl-carrier protein] methyl ester => Pimeloyl-[acyl-carrier protein]. Reaction R09725. No gene is listed for this step.

Heme biosynthesis, bacteria, glutamyl-tRNA => coproporphyrin III => heme (module M00926, partly present):
1) L-Glutamyl-tRNA(Glu) => (S)-4-Amino-5-oxopentanoate. Reaction R04109 (LFE_0650), as in step 2 of module M00121.
2) (S)-4-Amino-5-oxopentanoate => 5-Aminolevulinate. Reaction R02272 (LFE_2342), as in step 3 of module M00121.
3) 5-Aminolevulinate => Porphobilinogen. Reaction R00036 (LFE_0646), as in step 4 of module M00121.
4) Porphobilinogen => Hydroxymethylbilane. Reaction R00084 (LFE_0649), as in step 5 of module M00121.
5) Hydroxymethylbilane => Uroporphyrinogen III. Reaction R03165 (LFE_0647), as in step 6 of module M00121.
6) Uroporphyrinogen III => Coproporphyrinogen III. Reaction R03197 (LFE_1749), as in step 7 of module M00121.
7) Coproporphyrinogen III => Coproporphyrin III. Coproporphyrinogen III + 3 Oxygen <=> Coproporphyrin III + 3 Hydrogen peroxide (R04178, EC 1.3.3.15). Catalysed by protoporphyrinogen/coproporphyrinogen III oxidase: LFE_0830.
8) Coproporphyrin III => Fe-coproporphyrin III. Fe-coproporphyrin III + 2 H+ <=> Coproporphyrin III + Fe2+ (R11329, EC 4.99.1.9). Catalysed by protoporphyrin/coproporphyrin ferrochelatase: LFE_1375.
9) Fe-coproporphyrin III => Heme. Reaction R11522. No gene is listed for this step.

Cobalamin biosynthesis, aerobic, uroporphyrinogen III => precorrin 2 => cobyrinate a,c-diamide (module M00925, partly present):
1) Uroporphyrinogen III => Precorrin 2. Reaction R03194 (LFE_0647), as in step 1 of module M00924.
2) Precorrin 2 => Precorrin 3A. S-Adenosyl-L-methionine + Precorrin 2 <=> S-Adenosyl-L-homocysteine + Precorrin 3A + H+ (R03948, EC 2.1.1.130). Catalysed by precorrin-2/cobalt-factor-2 C20-methyltransferase: LFE_0982.
3) Precorrin 3A => Precorrin 3B. Reaction R05217. No gene is listed for this step.
4) Precorrin 3B => Precorrin 4. S-Adenosyl-L-methionine + Precorrin 3B <=> S-Adenosyl-L-homocysteine + Precorrin 4 (R05180, EC 2.1.1.131). Catalysed by precorrin-3B C17-methyltransferase / cobalt-factor III methyltransferase: LFE_2448.
5) Precorrin 4 => Precorrin 5. S-Adenosyl-L-methionine + Precorrin 4 <=> S-Adenosyl-L-homocysteine + Precorrin 5 (R05181, EC 2.1.1.133). Catalysed by precorrin-4/cobalt-precorrin-4 C11-methyltransferase: LFE_0984.
6) Precorrin 5 => Precorrin 6X. Reaction R05219. No gene is listed for this step.
7) Precorrin 6X => Precorrin 6Y. Reaction R05150. No gene is listed for this step.
8) Precorrin 6Y => Precorrin 8X. 2 S-Adenosyl-L-methionine + Precorrin 6Y <=> 2 S-Adenosyl-L-homocysteine + Precorrin 8X + CO2 (R05149, EC 2.1.1.132). Catalysed by precorrin-6B C5,15-methyltransferase / cobalt-precorrin-6B C5,C15-methyltransferase: cbiE.
9) Precorrin 8X <=> Hydrogenobyrinate (R05177, EC 5.4.99.61). Catalysed by precorrin-8X/cobalt-precorrin-8 methylmutase: cbiC.
10) Hydrogenobyrinate => Hydrogenobyrinate a,c diamide. Hydrogenobyrinate + 2 L-Glutamine + 2 ATP + 2 H2O <=> Hydrogenobyrinate a,c diamide + 2 Orthophosphate + 2 L-Glutamate + 2 ADP (R05224, EC 6.3.5.9). Catalysed by cobyrinic acid a,c-diamide synthase: cbiA.
11) Hydrogenobyrinate a,c diamide => Cob(II)yrinate a,c diamide. Reaction R05227. No gene is listed for this step.

De novo pyrimidine biosynthesis, glutamine (+ PRPP) => UMP (module M00051, partly present):
1) L-Glutamine => Carbamoyl phosphate. 2 ATP + L-Glutamine + HCO3- + H2O <=> 2 ADP + Orthophosphate + L-Glutamate + Carbamoyl phosphate (R00575, EC 6.3.5.5). Catalysed by carbamoyl-phosphate synthase large subunit: LFE_0721; carbamoyl-phosphate synthase small subunit: LFE_0719.
2) Carbamoyl phosphate => N-Carbamoyl-L-aspartate. Carbamoyl phosphate + L-Aspartate <=> Orthophosphate + N-Carbamoyl-L-aspartate (R01397, EC 2.1.3.2). Catalysed by aspartate carbamoyltransferase catalytic subunit: LFE_0717.
3) N-Carbamoyl-L-aspartate => (S)-Dihydroorotate. (S)-Dihydroorotate + H2O <=> N-Carbamoyl-L-aspartate (R01993, EC 3.5.2.3). Catalysed by dihydroorotase: pyrC (LFE_0718).
4) (S)-Dihydroorotate => Orotate. (S)-Dihydroorotate + NAD+ <=> Orotate + H+ + NADH (R01869, EC 1.3.1.14). Catalysed by dihydroorotate dehydrogenase (NAD+) catalytic subunit: LFE_0661.
5) Orotate + 5-Phospho-alpha-D-ribose 1-diphosphate => Orotidine 5'-phosphate. Orotidine 5'-phosphate + Diphosphate <=> Orotate + 5-Phospho-alpha-D-ribose 1-diphosphate (R01870, EC 2.4.2.10). Catalysed by orotate phosphoribosyltransferase: LFE_0049.
6) Orotidine 5'-phosphate => UMP. Orotidine 5'-phosphate <=> UMP + CO2 (R00965, EC 4.1.1.23). Catalysed by orotidine-5'-phosphate decarboxylase: LFE_2455.

Thiamine biosynthesis, prokaryotes, AIR (+ DXP/glycine) => TMP/TPP (module M00895, partly present):
1) Sulfur-carrier protein => Adenylyl-[sulfur-carrier protein]. Reaction R07459. No gene is listed for this step.
2) Adenylyl-[sulfur-carrier protein] => Thiocarboxy-[sulfur-carrier protein]. Reaction R07461. No gene is listed for this step.
3) New starting compound: Glycine => Iminoglycine. Glycine + Oxygen <=> Iminoglycine + Hydrogen peroxide (R07463, EC 1.4.3.19). Catalysed by glycine oxidase: thiO (LFE_1040).
4) 1-Deoxy-D-xylulose 5-phosphate + Iminoglycine + Thiocarboxy-[sulfur-carrier protein] => 2-[(2R,5Z)-2-Carboxy-4-methylthiazol-5(2H)-ylidene]ethyl phosphate. 1-Deoxy-D-xylulose 5-phosphate + Iminoglycine + Thiocarboxy-[sulfur-carrier protein] <=> 2-[(2R,5Z)-2-Carboxy-4-methylthiazol-5(2H)-ylidene]ethyl phosphate + Sulfur-carrier protein + 2 H2O (R10247, EC 2.8.1.10). Catalysed by thiazole synthase: thiG (LFE_0106).
5) 2-[(2R,5Z)-2-Carboxy-4-methylthiazol-5(2H)-ylidene]ethyl phosphate => 2-(2-Carboxy-4-methylthiazol-5-yl)ethyl phosphate. Reaction R09977. No gene is listed for this step.
6) New starting compound: Aminoimidazole ribotide => 4-Amino-2-methyl-5-(phosphooxymethyl)pyrimidine. Aminoimidazole ribotide + S-Adenosyl-L-methionine <=> 4-Amino-2-methyl-5-(phosphooxymethyl)pyrimidine + 5'-Deoxyadenosine + L-Methionine + Formate + CO (R03472, EC 4.1.99.17). Catalysed by phosphomethylpyrimidine synthase: thiC (LFE_1637).
7) 4-Amino-2-methyl-5-(phosphooxymethyl)pyrimidine => 4-Amino-5-hydroxymethyl-2-methylpyrimidine diphosphate. ATP + 4-Amino-2-methyl-5-(phosphooxymethyl)pyrimidine <=> ADP + 4-Amino-5-hydroxymethyl-2-methylpyrimidine diphosphate (R04509, EC 2.7.4.7). Catalysed by hydroxymethylpyrimidine/phosphomethylpyrimidine kinase: LFE_0109.
8) 4-Amino-5-hydroxymethyl-2-methylpyrimidine diphosphate + 2-(2-Carboxy-4-methylthiazol-5-yl)ethyl phosphate => Thiamin monophosphate. 4-Amino-5-hydroxymethyl-2-methylpyrimidine diphosphate + 2-(2-Carboxy-4-methylthiazol-5-yl)ethyl phosphate <=> Thiamin monophosphate + Diphosphate + CO2 (R10712, EC 2.5.1.3). Catalysed by thiamine-phosphate pyrophosphorylase: LFE_0107, thiE (LFE_0954).
9) Thiamin monophosphate => Thiamin diphosphate. ATP + Thiamin monophosphate <=> ADP + Thiamin diphosphate (R00617, EC 2.7.4.16). Catalysed by thiamine-monophosphate kinase: LFE_0194.

Molybdenum cofactor biosynthesis, GTP => molybdenum cofactor (module M00880, partly present):
1) GTP => (8S)-3',8-Cyclo-7,8-dihydroguanosine 5'-triphosphate. GTP + S-Adenosyl-L-methionine + Reduced acceptor <=> (8S)-3',8-Cyclo-7,8-dihydroguanosine 5'-triphosphate + 5'-Deoxyadenosine + L-Methionine + Acceptor (R09394, EC 4.1.99.22). Catalysed by GTP 3',8-cyclase: moaA (LFE_0475).
2) (8S)-3',8-Cyclo-7,8-dihydroguanosine 5'-triphosphate => Precursor Z. (8S)-3',8-Cyclo-7,8-dihydroguanosine 5'-triphosphate + H2O <=> Precursor Z + Diphosphate (R11372, EC 4.6.1.17). Catalysed by cyclic pyranopterin monophosphate synthase: LFE_0471.
3) Precursor Z => Molybdopterin. Precursor Z + 2 Thiocarboxy-[sulfur-carrier protein] <=> Molybdopterin + 2 Sulfur-carrier protein (R09395, EC 2.8.1.12). Catalysed by molybdopterin synthase catalytic subunit: LFE_0473.
4) Molybdopterin => Adenylated molybdopterin. Reaction R09726. No gene is listed for this step.
5) Adenylated molybdopterin => Molybdoenzyme molybdenum cofactor. Adenylated molybdopterin + Molybdate <=> Molybdoenzyme molybdenum cofactor + AMP + H2O (R09735, EC 2.10.1.1). Catalysed by molybdopterin molybdotransferase: LFE_0472.

Lipoic acid biosynthesis, plants and bacteria, octanoyl-ACP => dihydrolipoyl-E2/H (module M00881, partly present):
1) Octanoyl-[acp] => [Lipoyl-carrier protein E2]-N6-octanoyl-L-lysine. Reaction R12427. No gene is listed for this step.
2) [Lipoyl-carrier protein E2]-N6-octanoyl-L-lysine => Enzyme N6-(dihydrolipoyl)lysine. [Lipoyl-carrier protein E2]-N6-octanoyl-L-lysine + [Fe-S] cluster scaffold protein carrying a [4Fe-4S]2+ cluster + 2 S-Adenosyl-L-methionine + 2 Reduced [2Fe-2S] ferredoxin + 8 H+ <=> Enzyme N6-(dihydrolipoyl)lysine + [Fe-S] cluster scaffold protein + 2 Hydrogen sulfide + 4 Fe2+ + 2 L-Methionine + 2 5'-Deoxyadenosine + 2 Oxidized [2Fe-2S] ferredoxin (R12423, EC 2.8.1.8). Catalysed by lipoyl synthase: LFE_0253.
3) From the substrate of step 1: Octanoyl-[acp] => [Glycine cleavage system H]-N6-octanoyl-L-lysine. Reaction R12428. No gene is listed for this step.
4) [Glycine cleavage system H]-N6-octanoyl-L-lysine => Dihydrolipoylprotein. [Glycine cleavage system H]-N6-octanoyl-L-lysine + [Fe-S] cluster scaffold protein carrying a [4Fe-4S]2+ cluster + 2 S-Adenosyl-L-methionine + 2 Reduced [2Fe-2S] ferredoxin + 8 H+ <=> Dihydrolipoylprotein + [Fe-S] cluster scaffold protein + 2 Hydrogen sulfide + 4 Fe2+ + 2 L-Methionine + 2 5'-Deoxyadenosine + 2 Oxidized [2Fe-2S] ferredoxin (R12424, EC 2.8.1.8). Catalysed by lipoyl synthase: LFE_0253.

Further reactions:
* Demethylmenaquinol => Menaquinol. Demethylmenaquinol + S-Adenosyl-L-methionine <=> Menaquinol + S-Adenosyl-L-homocysteine (R09736, EC 2.1.1.163). Catalysed by demethylmenaquinone methyltransferase / 2-methoxy-6-polyprenyl-1,4-benzoquinol methylase: LFE_2125.
* 4-Hydroxybenzoate + all-trans-Polyprenyl diphosphate => 4-Hydroxy-3-polyprenylbenzoate. all-trans-Polyprenyl diphosphate + 4-Hydroxybenzoate <=> 4-Hydroxy-3-polyprenylbenzoate + Diphosphate (R05000, EC 2.5.1.39). Catalysed by 4-hydroxybenzoate polyprenyltransferase: LFE_2122.
* 2-Methoxy-6-all-trans-polyprenyl-1,4-benzoquinol => 5-Methoxy-2-methyl-3-(all-trans-polyprenyl)benzene-1,4-diol. S-Adenosyl-L-methionine + 2-Methoxy-6-all-trans-polyprenyl-1,4-benzoquinol <=> S-Adenosyl-L-homocysteine + 5-Methoxy-2-methyl-3-(all-trans-polyprenyl)benzene-1,4-diol (R09737, EC 2.1.1.201). Catalysed by demethylmenaquinone methyltransferase / 2-methoxy-6-polyprenyl-1,4-benzoquinol methylase: LFE_2125.
* D-Mannose 1-phosphate => GDP-mannose. GTP + D-Mannose 1-phosphate <=> Diphosphate + GDP-mannose (R00885, EC 2.7.7.13). Catalysed by mannose-1-phosphate guanylyltransferase: LFE_2351.
* 6-(Hydroxymethyl)-7,8-dihydropterin => Dihydropteroate. 6-(Hydroxymethyl)-7,8-dihydropterin + 4-Aminobenzoate <=> Dihydropteroate + H2O (R03066, EC 2.5.1.15). Catalysed by dihydropteroate synthase: LFE_0641.
* 6-Hydroxymethyl-7,8-dihydropterin diphosphate => Dihydropteroate. 6-Hydroxymethyl-7,8-dihydropterin diphosphate + 4-Aminobenzoate <=> Diphosphate + Dihydropteroate (R03067, EC 2.5.1.15). Catalysed by dihydropteroate synthase: LFE_0641.
* Dihydropteroate => Dihydrofolate. ATP + Dihydropteroate + L-Glutamate <=> ADP + Orthophosphate + Dihydrofolate (R02237, EC 6.3.2.12, 6.3.2.17). Catalysed by dihydrofolate synthase / folylpolyglutamate synthase: LFE_0691.
* D-Glucose 1-phosphate => UDP-glucose. UTP + D-Glucose 1-phosphate <=> Diphosphate + UDP-glucose (R00289, EC 2.7.7.9). Catalysed by UTP--glucose-1-phosphate uridylyltransferase: galU (LFE_0193).
* UDP-glucose => UDP-glucuronate. UDP-glucose + H2O + 2 NAD+ <=> UDP-glucuronate + 2 NADH + 2 H+ (R00286, EC 1.1.1.22). Catalysed by UDPglucose 6-dehydrogenase: LFE_1041.
* O-Phospho-4-hydroxy-L-threonine => 2-Amino-3-oxo-4-phosphonooxybutyrate. O-Phospho-4-hydroxy-L-threonine + NAD+ <=> 2-Amino-3-oxo-4-phosphonooxybutyrate + NADH + H+ (R05681, EC 1.1.1.262). Catalysed by 4-hydroxythreonine-4-phosphate dehydrogenase: LFE_1723.
* 2-Amino-3-oxo-4-phosphonooxybutyrate => 3-Amino-2-oxopropyl phosphate. 2-Amino-3-oxo-4-phosphonooxybutyrate <=> 3-Amino-2-oxopropyl phosphate + CO2 (R07406, EC 1.1.1.262). Catalysed by 4-hydroxythreonine-4-phosphate dehydrogenase: LFE_1723.
* 3-Amino-2-oxopropyl phosphate => Pyridoxine phosphate. 3-Amino-2-oxopropyl phosphate + 1-Deoxy-D-xylulose 5-phosphate <=> Pyridoxine phosphate + Orthophosphate + 2 H2O (R05838, EC 2.6.99.2). Catalysed by pyridoxine 5-phosphate synthase: LFE_1566.
* Pimelate => Pimeloyl-CoA. ATP + Pimelate + CoA <=> AMP + Diphosphate + Pimeloyl-CoA (R03209, EC 6.2.1.14). Catalysed by 6-carboxyhexanoate--CoA ligase: LFE_0971.
* 8-Amino-7-(carboxyamino)nonanoate => Dethiobiotin. 8-Amino-7-(carboxyamino)nonanoate + ATP <=> Dethiobiotin + ADP + Orthophosphate (R12934, EC 6.3.3.3). Catalysed by dethiobiotin synthetase: LFE_1830.
* 4-Amino-4-deoxychorismate => 4-Aminobenzoate. 4-Amino-4-deoxychorismate <=> 4-Aminobenzoate + Pyruvate (R05553, EC 4.1.3.38). Catalysed by 4-amino-4-deoxychorismate lyase: LFE_0326.
* Phylloquinone => Phylloquinol. Phylloquinone + NADH + H+ <=> Phylloquinol + NAD+ (R03816, EC 1.6.5.2). Catalysed by NAD(P)H dehydrogenase (quinone): wrbA (LFE_1864).
* GTP => 7,8-Dihydroneopterin 3'-triphosphate. GTP + H2O <=> 7,8-Dihydroneopterin 3'-triphosphate + Formate (R00424, EC 3.5.4.16). Catalysed by GTP cyclohydrolase IA: LFE_1019.
* 7,8-Dihydroneopterin 3'-triphosphate => 6-Pyruvoyltetrahydropterin. 7,8-Dihydroneopterin 3'-triphosphate <=> 6-Pyruvoyltetrahydropterin + Triphosphate (R04286, EC 4.2.3.12). Catalysed by 6-pyruvoyltetrahydropterin/6-carboxytetrahydropterin synthase: LFE_0121.
* 4-Methyl-5-(2-phosphooxyethyl)thiazole + 4-Amino-5-hydroxymethyl-2-methylpyrimidine diphosphate => Thiamin monophosphate. 4-Amino-5-hydroxymethyl-2-methylpyrimidine diphosphate + 4-Methyl-5-(2-phosphooxyethyl)thiazole <=> Diphosphate + Thiamin monophosphate (R03223, EC 2.5.1.3). Catalysed by thiamine-phosphate pyrophosphorylase: LFE_0107, thiE.
* Menaquinone => Menaquinol. Menaquinone + H+ + NADH <=> Menaquinol + NAD+ (R02964, EC 1.6.5.2). Catalysed by NAD(P)H dehydrogenase (quinone): wrbA.
* NAD+ => NADP+. ATP + NAD+ <=> ADP + NADP+ (R00104, EC 2.7.1.23). Catalysed by NAD+ kinase: LFE_0694.
* Tetrahydrofolate <=> THF-L-glutamate. ATP + Tetrahydrofolate + L-Glutamate <=> ADP + Orthophosphate + THF-L-glutamate (R00942, EC 6.3.2.17). Catalysed by dihydrofolate synthase / folylpolyglutamate synthase: LFE_0691.
* 4-Amino-5-hydroxymethyl-2-methylpyrimidine => 4-Amino-2-methyl-5-(phosphooxymethyl)pyrimidine. ATP + 4-Amino-5-hydroxymethyl-2-methylpyrimidine <=> ADP + 4-Amino-2-methyl-5-(phosphooxymethyl)pyrimidine (R03471, EC 2.7.1.49). Catalysed by hydroxymethylpyrimidine/phosphomethylpyrimidine kinase: LFE_0109.
* Enzyme N6-(dihydrolipoyl)lysine <=> Enzyme N6-(lipoyl)lysine. Enzyme N6-(dihydrolipoyl)lysine + NAD+ <=> Enzyme N6-(lipoyl)lysine + NADH + H+ (R07618, EC 1.8.1.4). Catalysed by dihydrolipoyl dehydrogenase: LFE_0205, LFE_1773.
* L-Methionine => S-Adenosyl-L-methionine. Orthophosphate + Diphosphate + S-Adenosyl-L-methionine <=> ATP + L-Methionine + H2O (R00177, EC 2.5.1.6). Catalysed by S-adenosylmethionine synthetase: LFE_1744.
* Cob(I)alamin => Cobamide coenzyme. ATP + Cob(I)alamin <=> Triphosphate + Cobamide coenzyme (R01492, EC 2.5.1.17). Catalysed by cob(I)alamin adenosyltransferase: LFE_2449.
* L-Cysteine => [Enzyme]-S-sulfanylcysteine. [Enzyme]-cysteine + L-Cysteine <=> [Enzyme]-S-sulfanylcysteine + L-Alanine (R07460, EC 2.8.1.7). Catalysed by cysteine desulfurase: LFE_0815, LFE_1246, nifS (LFE_1847), nifS (LFE_2408).
* Reduced FMN => Dimethylbenzimidazole. Reduced FMN + Oxygen <=> Dimethylbenzimidazole + D-Erythrose 4-phosphate + H2O (R09083, EC 1.13.11.79). Catalysed by 5,6-dimethylbenzimidazole synthase: LFE_0654.
* Octanoic acid => [Lipoyl-carrier protein E2]-N6-octanoyl-L-lysine. ATP + Octanoic acid + Lipoyl-carrier protein E2 <=> [Lipoyl-carrier protein E2]-N6-octanoyl-L-lysine + AMP + Diphosphate (R12429, EC 6.3.1.20). Catalysed by lipoate---protein ligase: LFE_0258.
* THF-polyglutamate <=> THF-polyglutamate. ATP + THF-polyglutamate(n) + L-Glutamate <=> ADP + Orthophosphate + THF-polyglutamate(n+1) (R04241, EC 6.3.2.17). Catalysed by dihydrofolate synthase / folylpolyglutamate synthase: LFE_0691.

Modules complete in this genome:
* Adenine ribonucleotide biosynthesis, IMP => ADP,ATP (M00049)
* Pyrimidine ribonucleotide biosynthesis, UMP => UDP/UTP,CDP/CTP (M00052)
* C1-unit interconversion, prokaryotes (M00140)
* NAD biosynthesis, aspartate => quinolinate => NAD (M00115)
* Pantothenate biosynthesis, valine/L-aspartate => pantothenate (M00119)
* Coenzyme A biosynthesis, pantothenate => CoA (M00120)
* Heme biosynthesis, plants and bacteria, glutamate => heme (M00121)
* Cobalamin biosynthesis, cobyrinate a,c-diamide => cobalamin (M00122)
* Biotin biosynthesis, pimeloyl-ACP/CoA => biotin (M00123)
* Biotin biosynthesis, BioW pathway, pimelate => pimeloyl-CoA => biotin (M00577)
